One subsystem of modelColonErrors (franciscozorrilla/Chalmers-iGEM2018), a genome-scale metabolic model of an organism or community that the file does not name: 40 reactions.

reaction | equation | compartment | EC | gene rule | PMID
HMR_3747 | AKG + valine <=> 3-methyl-2-oxobutyrate + glutamate | cytosol | 2.6.1.42 | - | -
HMR_3777 | AKG + isoleucine <=> 2-oxo-3-methylvalerate + glutamate | cytosol | 2.6.1.42 | - | -
HMR_6923 | AKG + leucine <=> 4-methyl-2-oxopentanoate + glutamate | cytosol | 2.6.1.42, 2.6.1.6 | - | -
HMR_4797 | 2-methyl-3-oxopropanoate + H2O + NAD+ => H+ + methylmalonate + NADH | cytosol | 1.2.1.3 | - | -
HMR_3769 | 3-methylcrotonyl-CoA + ubiquinol <=> isovaleryl-CoA + ubiquinone | mitochondria | 1.3.8.4 | - | -
HMR_3773 | 3-methylcrotonyl-CoA + ATP + H+ + HCO3- => 3-methylglutaconyl-CoA + ADP + Pi | mitochondria | 6.4.1.4 | - | -
HMR_3775 | 3-methylglutaconyl-CoA + H2O <=> HMG-CoA | mitochondria | 4.2.1.18 | - | -
HMR_3790 | 2-methyl-3-oxopropanoate + H2O + O2 => H2O2 + methylmalonate | cytosol | 1.2.3.1 | - | -
HMR_3206 | 2-methylacetoacetyl-CoA + CoA => acetyl-CoA + propanoyl-CoA | mitochondria | 2.3.1.16 | - | -
HMR_3208 | ATP + H+ + HCO3- + propanoyl-CoA => ADP + methylmalonyl-CoA + Pi | mitochondria | 6.4.1.3 | - | -
HMR_3213 | methylmalonyl-CoA => (R)-methylmalonyl-CoA | mitochondria | 5.1.99.1 | - | -
HMR_3215 | (R)-methylmalonyl-CoA => succinyl-CoA | mitochondria | 5.4.99.2 | - | -
HMR_8787 | methylmalonyl-CoA => CO2 + propanoyl-CoA | mitochondria | 4.1.1.41 | - | -
HMR_3211 | propanoyl-CoA + ubiquinone => acrylyl-CoA + ubiquinol | mitochondria | 1.3.8.7 | - | -
HMR_3796 | AMP + propanoyl-CoA <=> CoA + propinol adenylate | mitochondria | 6.2.1.1, 6.2.1.17 | - | -
HMR_3744 | AKG + valine <=> 3-methyl-2-oxobutyrate + glutamate | mitochondria | 2.6.1.42 | - | -
HMR_3748 | 3-methyl-2-oxobutyrate + CoA + NAD+ => CO2 + H+ + isobutyryl-CoA + NADH | mitochondria | 1.2.1.25 | - | -
HMR_6417 | CoA + S-(2-methylpropanoyl)-dihydrolipoamide <=> dihydrolipoamide + isobutyryl-CoA | mitochondria | 2.3.1.168 | - | -
HMR_3751 | isobutyryl-CoA + ubiquinone => methacrylyl-CoA + ubiquinol | mitochondria | 1.3.8.1, 1.3.99.12 | - | -
HMR_3753 | H2O + methacrylyl-CoA => 3-hydroxyisobutyryl-CoA | mitochondria | 4.2.1.17 | - | -
HMR_3755 | 3-hydroxyisobutyryl-CoA + H2O => 3-hydroxyisobutyrate + CoA | mitochondria | 3.1.2.4 | - | -
HMR_3757 | 3-hydroxyisobutyrate + NAD+ => 2-methyl-3-oxopropanoate + H+ + NADH | mitochondria | 1.1.1.31, 1.1.1.35 | - | -
HMR_3761 | 2-methyl-3-oxopropanoate + CoA + NAD+ => (R)-methylmalonyl-CoA + H+ + NADH | mitochondria | 1.2.1.18 | - | -
HMR_3795 | 2-methyl-3-oxopropanoate + CoA + NAD+ => CO2 + H+ + NADH + propanoyl-CoA | mitochondria | 1.2.1.27 | - | -
HMR_8088 | 2-methyl-3-oxopropanoate + glutamate <=> AKG + L-3-amino-isobutanoate | mitochondria | 2.6.1.22 | - | -
HMR_3778 | AKG + isoleucine <=> 2-oxo-3-methylvalerate + glutamate | mitochondria | 2.6.1.42 | - | -
HMR_6419 | 2-oxo-3-methylvalerate + lipoamide => CO2 + S-(2-methylbutanoyl)-dihydrolipoamide | mitochondria | 1.2.4.4 | - | -
HMR_6420 | CoA + S-(2-methylbutanoyl)-dihydrolipoamide => 2-methylbutyryl-CoA + dihydrolipoamide | mitochondria | 2.3.1.168 | - | -
HMR_3783 | 2-methylbutyryl-CoA + ubiquinone <=> tiglyl-CoA + ubiquinol | mitochondria | 1.3.8.1, 1.3.99.12 | - | -
HMR_3785 | H2O + tiglyl-CoA => (S)-3-hydroxy-2-methylbutyryl-CoA | mitochondria | 4.2.1.17 | - | -
HMR_3823 | (S)-3-hydroxy-2-methylbutyryl-CoA + NAD+ => 2-methylacetoacetyl-CoA + H+ + NADH | mitochondria | 1.1.1.178, 1.1.1.35 | - | -
HMR_3780 | 2-oxo-3-methylvalerate + CoA + NAD+ => 2-methylbutyryl-CoA + CO2 + H+ + NADH | mitochondria | 1.2.1.25 | - | -
HMR_3765 | AKG + leucine <=> 4-methyl-2-oxopentanoate + glutamate | mitochondria | 2.6.1.42, 2.6.1.6 | - | -
HMR_6421 | 4-methyl-2-oxopentanoate + lipoamide => CO2 + S-(3-methylbutanoyl)-dihydrolipoamide | mitochondria | 1.2.4.4 | - | -
HMR_6422 | CoA + S-(3-methylbutanoyl)-dihydrolipoamide => dihydrolipoamide + isovaleryl-CoA | mitochondria | 2.3.1.168 | - | -
HMR_3767 | 4-methyl-2-oxopentanoate + CoA + NAD+ => CO2 + H+ + isovaleryl-CoA + NADH | mitochondria | 1.2.1.25 | - | -
HMR_3792 | 2-methyl-3-oxopropanoate + glutamate <=> AKG + D-3-amino-isobutanoate | mitochondria | 2.6.1.22, 2.6.1.40 | - | -
HMR_3759 | 2-methyl-3-oxopropanoate + H2O + NAD+ => H+ + methylmalonate + NADH | mitochondria | 1.2.1.3 | - | -
HMR_3763 | CoA + methylmalonate => (R)-methylmalonyl-CoA + H2O | mitochondria | 3.1.2.17, 1.2.1.18 | - | -
HMR_6416 | 3-methyl-2-oxobutyrate + lipoamide => CO2 + S-(2-methylpropanoyl)-dihydrolipoamide | mitochondria | 1.2.4.4 | - | -

Subsystem: Valine, leucine, and isoleucine metabolism